One subsystem of ModelinRefCondition_hpyr (SystemsBioinformatics/cbmpy), a genome-scale metabolic model of an organism or community that the file does not name: 3 reactions.
The model file names no subsystems; reactions are grouped by the subsystem or pathway that their identifiers have in BiGG, VMH, KEGG or MetaCyc, so a group may be only a fragment of its pathway.

1. GDP-L-fucose synthase, EC 1.1.1.271
   H+ + NADPH + GDP-4-dehydro-6-deoxy-D-mannose -> NADP+ + GDP-L-fucose  (cytosol)

2. D-Fructose 1-phosphate D-glyceraldehyde-3-phosphate-lyase, EC 4.1.2.13
   D-Fructose 1-phosphate <-> D-Glyceraldehyde + Dihydroxyacetone phosphate  (cytosol)

3. mannose-1-phosphate guanylyltransferase, EC 2.7.7.13
   H+ + GTP + D-Mannose 1-phosphate -> Diphosphate + GDP-D-mannose  (cytosol)

Subsystem: Fructose and mannose metabolism